Aminoacyl-tRNA biosynthesis in Arabidopsis thaliana
Subsystem of Model Exported from COBRA Toolbox (emilpaulitz/PCM), a genome-scale metabolic model of Arabidopsis thaliana. It holds 21 reactions and 15 genes.

- Adenosine 5-triphosphate + L-Alanine + tRNA(Ala) -> Diphosphate, Pyrophosphate + Adenosine 5-monophosphate + L-Alanyl-tRNA in the chloroplast. L-alanine:tRNA(Ala) ligase (AMP-forming) (EC 6.1.1.7), encoded by EMB1030. Imported from aragem model, gpr from Uniprot
- Adenosine 5-triphosphate + Cysteine + tRNA(Cys) <-> Diphosphate, Pyrophosphate + Adenosine 5-monophosphate + L-Cysteinyl-tRNA(Cys) in the chloroplast. L-Cysteine:tRNA(Cys) ligase (AMP-forming) (EC 6.1.1.16), encoded by SYCO ARATH.
- Adenosine 5-triphosphate + L-Methionine + tRNA(Met) <-> Diphosphate, Pyrophosphate + Adenosine 5-monophosphate + L-Methionyl-tRNA in the chloroplast. L-Methionine:tRNAMet ligase (AMP-forming) (EC 6.1.1.10), encoded by OVA1.
- Adenosine 5-triphosphate + L-Isoleucine + tRNA(Ile) <-> Diphosphate, Pyrophosphate + Adenosine 5-monophosphate + L-Isoleucyl-tRNA(Ile) in the chloroplast. L-Isoleucine:tRNA(Ile) ligase (AMP-forming) (EC 6.1.1.5), encoded by OVA2.
- Adenosine 5-triphosphate + L-Valine + tRNA(Val) <-> Diphosphate, Pyrophosphate + Adenosine 5-monophosphate + L-Valyl-tRNA(Val) in the chloroplast. L-Valine:tRNAVal ligase (AMP-forming) (EC 6.1.1.9), encoded by EMB2247.
- Adenosine 5-triphosphate + L-Tryptophan + tRNA(Trp) <-> Diphosphate, Pyrophosphate + Adenosine 5-monophosphate + L-Tryptophanyl-tRNA(Trp) in the chloroplast. L-Tryptophan -tRNA(Trp) ligase (AMP-forming) (EC 6.1.1.2), encoded by OVA4.
- Adenosine 5-triphosphate + Glutamine + tRNA(Gln) <-> Diphosphate, Pyrophosphate + Adenosine 5-monophosphate + Glutaminyl-tRNA in the chloroplast. L-glutamine:tRNA(Gln) ligase (AMP-forming) (EC 6.1.1.18), no gene assigned.
- Adenosine 5-triphosphate + L-Histidine + tRNA(His) <-> Diphosphate, Pyrophosphate + Adenosine 5-monophosphate + L-Histidyl-tRNA(His) in the chloroplast. L-histidine:tRNA(His) ligase (AMP-forming) (EC 6.1.1.21), no gene assigned.
- Adenosine 5-triphosphate + L-Leucine + tRNA(Leu) <-> Diphosphate, Pyrophosphate + Adenosine 5-monophosphate + L-Leucyl-tRNA in the chloroplast. L-leucine:tRNA(Leu) ligase (AMP-forming) (EC 6.1.1.4), no gene assigned.
- Adenosine 5-triphosphate + Phenylalanine + tRNA(Phe) <-> Diphosphate, Pyrophosphate + Adenosine 5-monophosphate + L-Phenylalanyl-tRNA(Phe) in the chloroplast. L-phenylalanine:tRNA(Ala) ligase (AMP-forming) (EC 6.1.1.20), no gene assigned.
- Adenosine 5-triphosphate + L-Threonine + tRNA(Thr) <-> Diphosphate, Pyrophosphate + Adenosine 5-monophosphate + L-Threonyl-tRNA(Thr) in the chloroplast. L-threonine:tRNA(Thr) ligase (AMP-forming) (EC 6.1.1.3), no gene assigned.
- Adenosine 5-triphosphate + L-Arginine + tRNA(Arg) -> Diphosphate, Pyrophosphate + Adenosine 5-monophosphate + L-Arginyl-tRNA(Arg) in the chloroplast. L-arginine:tRNA(Arg) ligase (AMP-forming) (EC 6.1.1.19), encoded by emb1027. Imported from aragem model, gpr from Uniprot
- Adenosine 5-triphosphate + Glycine + tRNA(Gly) -> Diphosphate, Pyrophosphate + Adenosine 5-monophosphate + Glycyl-tRNA(Gly) in the chloroplast. glycine:tRNA(Gly) ligase (AMP-forming) (EC 6.1.1.14), encoded by EDD1. Imported from aragem model, gpr from Uniprot
- Adenosine 5-triphosphate + Serine + tRNA(Ser) -> Diphosphate, Pyrophosphate + Adenosine 5-monophosphate + L-Seryl-tRNA(Ser) in the chloroplast. L-serine:tRNA(Ser) ligase (AMP-forming) (EC 6.1.1.11), encoded by SRS. Imported from aragem model, gpr from Uniprot
- Adenosine 5-triphosphate + Lysine + tRNA(Lys) -> Diphosphate, Pyrophosphate + Adenosine 5-monophosphate + L-Lysyl-tRNA in the chloroplast. L-lysine:tRNALys ligase (AMP-forming) (EC 6.1.1.6), encoded by OVA5. Imported from aragem model, gpr from Uniprot
- Adenosine 5-triphosphate + L-Asparagine + tRNA(Asn) -> Diphosphate, Pyrophosphate + Adenosine 5-monophosphate + L-Asparaginyl-tRNA(Asn) in the chloroplast. L-asparagine:tRNA(Asn) ligase (AMP-forming) (EC 6.1.1.22), encoded by NS1. Imported from aragem model, gpr from Uniprot
- Adenosine 5-triphosphate + Aspartate + tRNA(Asp) -> Diphosphate, Pyrophosphate + Adenosine 5-monophosphate + L-Aspartyl-tRNA(Asp) in the chloroplast. L-aspartate:tRNA(Asp) ligase (AMP-forming) (EC 6.1.1.12, 6.1.1.23), encoded by AT4G33760. Imported from aragem model, gpr from Uniprot
- Adenosine 5-triphosphate + L-Tyrosine + tRNA(Tyr) -> Diphosphate, Pyrophosphate + Adenosine 5-monophosphate + L-Tyrosyl-tRNA(Tyr) in the chloroplast. L-tyrosine:tRNA(Tyr) ligase (AMP-forming) (EC 6.1.1.1), encoded by EMB2768. Imported from aragem model, gpr from Uniprot
- Adenosine 5-triphosphate + L-Proline + tRNA(Pro) -> Diphosphate, Pyrophosphate + Adenosine 5-monophosphate + L-Prolyl-tRNA(Pro) in the chloroplast. L-proline:tRNA(Pro) ligase (AMP-forming) (EC 6.1.1.15), encoded by OVA6. Imported from aragem model, gpr from Uniprot
- Adenosine 5-triphosphate + Glutamate + tRNA(Gln) -> Diphosphate, Pyrophosphate + Adenosine 5-monophosphate + L-Glutamyl-tRNA(Gln) in the chloroplast. L-glutamate:tRNA(Gln) ligase (AMP-forming) (EC 6.1.1.24), no gene assigned. Evidence and GPR from Uniprot or BRENDA
- H2O, water + Adenosine 5-triphosphate + Glutamine + L-Glutamyl-tRNA(Gln) -> Adenosine 5-diphosphate + Orthophosphate + Glutamate + H+, proton + Glutaminyl-tRNA in the chloroplast. Glu-tRNA(Gln):L-glutamine amido-ligase (ADP-forming) (EC 6.3.5.7), encoded by AT3G25660. Evidence and GPR from Uniprot or BRENDA

Genes: EMB1030, emb1027, SYCO ARATH, EDD1, SRS, OVA5, OVA1, NS1, OVA2, EMB2247, AT4G33760, EMB2768, OVA4, OVA6, AT3G25660